N-Glycan biosynthesis in Clostridium botulinum (strain ATCC 19397 / Type A)
Subsystem of Path2Models BMID000000142037, a genome-scale metabolic model of Clostridium botulinum (strain ATCC 19397 / Type A). It holds 1 reaction and 1 gene.
The model assigns no subsystems; reactions are grouped by the KEGG pathway of their KEGG reaction, so a group may be only a fragment of its pathway. Arrows are two-way because the pipeline did not curate directions.

1. GDPmannose:dolichyl-phosphate O-beta-D-mannosyltransferase, EC 2.4.1.83
   H(+) + GDP-alpha-D-mannose + Dolichyl phosphate ⇌ Dolichyl phosphate D-mannose + GDP(2-)  (intracellular)
   Genes: CLB_0341